Lactobacillus saniviri JCM 17471 = DSM 24301 (Tjmoutinho/Lactobacillus): Amino sugar and nucleotide sugar metabolism
Organism: Lacticaseibacillus saniviri JCM 17471 = DSM 24301
14 reactions and 19 genes.
The model file names no subsystems; reactions are grouped by the subsystem or pathway that their identifiers have in BiGG, VMH, KEGG or MetaCyc, so a group may be only a fragment of its pathway.

reaction | equation | compartment | EC | gene rule | PMID
CDP-3,6-dideoxy-D-glucose 2-epimerase | CDPparatose <-> CDPtyvelose | cytosol | 5.1.3.10 | 1293598_._3_._peg_._2784 | -
N-Acetyl-D-glucosamine 1-phosphate 1,6-phosphomutase | N-Acetyl-D-glucosamine 6-phosphate <-> N-Acetyl-D-glucosamine1-phosphate | cytosol | 5.4.2.3 | 1293598_._3_._peg_._1446 | -
UTP:N-acetyl-alpha-D-glucosamine-1-phosphate uridylyltransferase | UTP + N-Acetyl-D-glucosamine1-phosphate <-> PPi + UDP-N-acetylglucosamine | cytosol | 2.7.7.23 | ((1293598_._3_._peg_._2644 or 1293598_._3_._peg_._2645) and (1293598_._3_._peg_._2644 or 1293598_._3_._peg_._2645)) or 1293598_._3_._peg_._1922 | -
UDP-N-acetyl-D-glucosamine 2-epimerase | H2O + UDP-N-acetylglucosamine -> UDP + N-Acetyl-D-mannosamine | cytosol | 3.2.1.183, 5.1.3.14 | 1293598_._3_._peg_._2784 | -
UDP-N-acetyl-D-glucosamine 4-epimerase | UDP-N-acetylglucosamine <-> UDP-N-acetyl-D-galactosamine | cytosol | 5.1.3.2, 5.1.3.7 | 1293598_._3_._peg_._2672 or 1293598_._3_._peg_._2673 | -
UDP-N-acetyl-D-glucosamine 2-epimerase | UDP-N-acetylglucosamine <-> UDP-N-acetyl-D-mannosamine | cytosol | 5.1.3.14 | 1293598_._3_._peg_._2784 | -
Phosphoenolpyruvate:UDP-N-acetyl-D-glucosamine 1-carboxyvinyl-transferase | UDP-N-acetylglucosamine + Phosphoenolpyruvate <-> Phosphate + UDP-N-acetylglucosamine enolpyruvate | cytosol | 2.5.1.7 | 1293598_._3_._peg_._2622 or 1293598_._3_._peg_._2623 | -
UDP-N-acetylmuramate:NADP+ oxidoreductase | NADP + UDP-MurNAc <-> NADPH + H+ + UDP-N-acetylglucosamine enolpyruvate | cytosol | 1.1.1.158, 1.3.1.98 | 1293598_._3_._peg_._1092 | -
N-Acetyl-D-glucosamine-6-phosphate amidohydrolase | H2O + N-Acetyl-D-glucosamine 6-phosphate <-> Acetate + D-Glucosamine phosphate | cytosol | 3.5.1.25 | 1293598_._3_._peg_._1786 or 1293598_._3_._peg_._3178 | -
D-glucosamine-6-phosphate aminohydrolase (ketol isomerizing) | H2O + D-Glucosamine phosphate -> NH3 + D-fructose-6-phosphate | cytosol | 3.5.99.6 | 1293598_._3_._peg_._1764 | -
D-Glucosamine 1-phosphate 1,6-phosphomutase | D-Glucosamine1-phosphate <-> D-Glucosamine phosphate | cytosol | 5.4.2.10 | 1293598_._3_._peg_._1074 or 1293598_._3_._peg_._1075 or 1293598_._3_._peg_._1994 | -
N-Acetyl-D-glucosamine 6-phosphate 2-epimerase | N-Acetyl-D-glucosamine 6-phosphate <-> N-Acetylmannosamine 6-phosphate | cytosol | 5.1.3.9 | 1293598_._3_._peg_._1233 | -
Acetyl-CoA:D-glucosamine-1-phosphate N-acetyltransferase | Acetyl-CoA + D-Glucosamine1-phosphate -> CoA + H+ + N-Acetyl-D-glucosamine1-phosphate | cytosol | 2.3.1.157 | (1293598_._3_._peg_._2644 or 1293598_._3_._peg_._2645) and (1293598_._3_._peg_._2644 or 1293598_._3_._peg_._2645) | -
ATP:D-galacturonate 1-phosphotransferase | ATP + D-Galacturonate <-> ADP + H+ + D-Galacturonate 1-phosphate | cytosol | 2.7.1.44 | 1293598_._3_._peg_._2928 or 1293598_._3_._peg_._2929 | -